AGORA2 Acinetobacter baumannii OIFC074: Vitamin B6 metabolism
Organism: Acinetobacter baumannii OIFC074
10 reactions and 8 genes.

1. Erythrose 4-phosphate dehydrogenase (E4PD), EC 1.2.1.72
   D-Erythrose 4-phosphate + H2O + NAD+ ⇌ 4-Phospho-D-erythronate + 2 H+ + NADH  (cytosol)
   Genes: 903901.3.1522.peg

2. Erythronate 4-phosphate (4per) dehydrogenase (PERD), EC 1.1.1.290
   4-Phospho-D-erythronate + NAD+ ⇌ H+ + NADH + 2-Oxo-3-hydroxy-4-phosphobutanoate  (cytosol)
   Genes: 903901.3.3038_3.peg

3. O-Phospho-4-hydroxy-L-threonine:2-oxoglutarate aminotransferase (OHPBAT), EC 2.6.1.52
   L-glutamate + 2-Oxo-3-hydroxy-4-phosphobutanoate ⇌ 2-Oxoglutarate + O-Phospho-4-hydroxy-L-threonine  (cytosol)
   Genes: 903901.3.3062.peg

4. 4-Hydroxy-L-threonine synthase (4HTHRS), EC 4.2.3.1
   H2O + O-Phospho-4-hydroxy-L-threonine → 4-Hydroxy-L-threonine + phosphate  (cytosol)
   Genes: ACIN5074_RS22880

5. NAD-dependent threonine 4-phosphate dehydrogenase (PHTHRDH), EC 1.1.1.262
   NAD+ + O-Phospho-4-hydroxy-L-threonine ⇌ 2-Amino-3-oxo-4-phosphonooxybutyrate + H+ + NADH  (cytosol)
   Genes: 903901.3.1489_6.peg

6. pyridoxine 5-phosphate synthase (PDX5PSYN), EC 2.6.99.2
   3-Amino-2-oxopropyl phosphate + 1-deoxy-D-xylulose 5-phosphate → 2 H2O + H+ + Pyridoxine 5-phosphate + phosphate  (cytosol)
   Genes: 903901.3.3131.peg

7. Pyridoxine 5-Phosphate Oxidase (PDX5PO), EC 1.4.3.5
   O2 + Pyridoxine 5-phosphate → Hydrogen peroxide + Pyridoxal 5-phosphate  (cytosol)
   Genes: 903901.3.849.peg

8. pyridoxine 5-phosphate oxidase (anaerboic (PDX5PO2), EC 1.4.3.5
   NAD+ + Pyridoxine 5-phosphate → H+ + NADH + Pyridoxal 5-phosphate  (cytosol)

9. Pyridoxine biosynthesis glutamine amidotransferase (PLPS), EC 2.4.2.-
   Glyceraldehyde 3-phosphate + L-glutamine + D-ribulose 5-phosphate(2-) → L-glutamate + 3 H2O + H+ + phosphate + Pyridoxal 5-phosphate  (cytosol)

10. Pyridoxamine 5-Phosphate Oxidase (PYAM5POr), EC 1.4.3.5
   H2O + O2 + Pyridoxamine 5-phosphate → Hydrogen peroxide + Ammonium + Pyridoxal 5-phosphate  (cytosol)
   Genes: ACIN5074_RS08985